# Novobiocin biosynthesis - Methylomonas sp. EFPC3
KEGG pathway meec00401
Organism: Methylomonas sp. EFPC3 (Prokaryotes > Bacteria > other Gammaproteobacteria > Methylomonas)
Derived from the reference map by orthology, which does not show that the pathway is active here.
Only part of this genome's gene assignments is listed here.
Class: Metabolism > Biosynthesis of other secondary metabolites

Reactions
- L-Tyrosine <=> 3-(4-Hydroxyphenyl)pyruvate. L-Tyrosine + 2-Oxoglutarate <=> 3-(4-Hydroxyphenyl)pyruvate + L-Glutamate (R00734, EC 2.6.1.1, 2.6.1.9). Catalysed by aspartate aminotransferase: PL263_05320; histidinol-phosphate aminotransferase: hisC (PL263_05590), hisC (PL263_15960).
